MetaCyc:L-valine biosynthesis in an organism or community that the file does not name
Subsystem of Model Exported from COBRA Toolbox (emilpaulitz/PCM), a genome-scale metabolic model of an organism or community that the file does not name. It holds 7 reactions and 7 genes.

reaction | equation | compartment | EC | gene rule | PMID
R01214: L-Valine:2-oxoglutarate aminotransferase | alpha-Ketoglutarate, 2-Oxoglutarate + L-Valine <-> Glutamate + 3-Methyl-2-oxobutanoate | chloroplast | 2.6.1.42 | T459_06557 | -
R01209: 2,3-Dihydroxy-3-methylbutanoate hydro-lyase | (R)-2,3-dihydroxy-3-methylbutanoate <-> H2O, water + 3-Methyl-2-oxobutanoate | chloroplast | 4.2.1.9 | T459_15320 or lcl_AYRZ02000005.1_prot_PHT82305.1_1759 | -
R04441: (R)-2,3-Dihydroxy-3-methylbutanoate hydro-lyase | (R)-2,3-dihydroxy-3-methylbutanoate <-> H2O, water + 3-Methyl-2-oxobutanoate | chloroplast | 4.2.1.9 | T459_15320 or lcl_AYRZ02000005.1_prot_PHT82305.1_1759 | -
R00006: pyruvate:pyruvate acetaldehydetransferase (decarboxylating); | 2 Pyruvate + H+, proton -> CO2, carbon dioxide + 2-Acetolactate | chloroplast | 2.2.1.6 | T459_12266 or lcl_AYRZ02000004.1_prot_PHT83823.1_1210 | -
R03051: 2,3-Dihydroxy-3-methylbutanoate:NADP+ oxidoreductase (isomerizing) | NADPH + H+, proton + 2-Acetolactate <-> NADP+ + (R)-2,3-dihydroxy-3-methylbutanoate | chloroplast | 1.1.1.86 | lcl_AYRZ02000007.1_prot_PHT76814.1_1739 or lcl_AYRZ02000009.1_prot_PHT73102.1_1539 | -
R04439: (R)-2,3-dihydroxy-3-methylbutanoate:NADP+ oxidoreductase (isomerizing) | NADP+ + (R)-2,3-dihydroxy-3-methylbutanoate <-> NADPH + H+, proton + 2-Acetolactate | chloroplast | 1.1.1.86 | lcl_AYRZ02000007.1_prot_PHT76814.1_1739 or lcl_AYRZ02000009.1_prot_PHT73102.1_1539 | -
R00226: pyruvate:pyruvate acetaldehydetransferase (decarboxylating); | 2 Pyruvate + H+, proton -> CO2, carbon dioxide + 2-Acetolactate | chloroplast | 2.2.1.6 | T459_12266 or lcl_AYRZ02000004.1_prot_PHT83823.1_1210 | -

Genes: T459_12266, lcl_AYRZ02000004.1_prot_PHT83823.1_1210, T459_15320, lcl_AYRZ02000005.1_prot_PHT82305.1_1759, T459_06557, lcl_AYRZ02000007.1_prot_PHT76814.1_1739, lcl_AYRZ02000009.1_prot_PHT73102.1_1539